One subsystem of H. lacustris strain nies (asaldivar93/haematococcus_lacustris), a genome-scale metabolic model of an organism or community that the file does not name: 6 reactions and 3 genes.
The model file names no subsystems; reactions are grouped by the subsystem or pathway that their identifiers have in BiGG, VMH, KEGG or MetaCyc, so a group may be only a fragment of its pathway.

- L-2-Amino-3-oxobutanoic acid + H+ → Aminoacetone + CO2 in the glyoxysome. L-2-amino-3-oxobutanoate decarboxylation (spontaneous) (EC 1.1.1.381), no gene assigned. Rhea 25653; MetaNetX MNXR95851.
- Dihydrolipolprotein + NAD+ → H+ + Lipoylprotein + NADH in the mitochondrion. dihydrolipoyl dehydrogenase, encoded by GFH26501.1.
- Glycine + Lipoylprotein → S-Aminomethyldihydrolipoylprotein + CO2 in the mitochondrion. glycine dehydrogenase (decarboxylating) (EC 1.4.4.2), encoded by GFH21914.1. MetaNetX MNXR100067.
- H+ + Hydroxypyruvate + NADPH → (R)-Glycerate + NADP+ in the cytoplasm. D-Glycerate:NADP+ 2-oxidoreductase (EC 1.1.1, 1.1.1.79, 1.1.1.81), encoded by GFH06127.1.
- 3-Phospho-D-glycerate + NAD+ → 3-Phosphohydroxypyruvate + H+ + NADH in the chloroplast. phosphoglycerate dehydrogenase (EC 1.1.1.95), encoded by GFH06127.1. Rhea 12641; MetaNetX MNXR102527.
- Glycine + H2O + O2 → Glyoxylate + Hydrogen peroxide + Ammonium in the glyoxysome. glycine:oxygen oxidoreductase, D-amino-acid oxidase, no gene assigned.

Subsystem: G_Glycine, serine and threonine metabolism